One subsystem of SRR9205925.asm1 (Gibbons-Lab/2021_microbiome_course_data), a genome-scale metabolic model of an organism or community that the file does not name: 5 reactions and 1 gene.
The model file names no subsystems; reactions are grouped by the subsystem or pathway that their identifiers have in BiGG, VMH, KEGG or MetaCyc, so a group may be only a fragment of its pathway.

- 4-Hydroxyphenylacetate + FADH2 + O2 -> 3-4-Dihydroxyphenylacetate + FAD + H2O in the cytosol. 4 hydroxyphenylacetate 3 monooxygenase FADH2 (EC 1.14.14.9), no gene assigned.
- 3-4-Dihydroxyphenylacetate + O2 -> 2-Hydroxy-5-carboxymethylmuconate-Semialdehyde + H+ in the cytosol. 3 4 dihydroxyphenylacetate 2 3 dioxygenase (EC 1.13.11.15), no gene assigned.
- 2-Hydroxy-5-carboxymethylmuconate-Semialdehyde + H2O + NAD+ -> 5-Carboxymethyl-2-hydroxymuconate + 2 H+ + NADH in the cytosol. 4 carboxy 2 hydroxymuconate 6 semialdehyde dehydrogenase (EC 1.1.1.312, 1.2.1.60), no gene assigned.
- 5-Carboxymethyl-2-hydroxymuconate -> 5-Carboxy-2-oxohept-3-enedioate in the cytosol. 5 carboxymethyl 2 hydroxymuconate delta isomerase (EC 5.3.3.10), no gene assigned.
- 5-Carboxy-2-oxohept-3-enedioate + H+ -> 2-Hydroxyhepta-2-4-dienedioate + CO2 in the cytosol. 5 carboxy 2 oxohept 3 enedioate decarboxylation, encoded by k141_66_71.

Subsystem: 4 hydroxyphenylacetate catabolism